1648923.37 (emmamglass/ProbioticsAndWomensHealth): Metabolism of xenobiotics by cytochrome P450
Organism: Bacillus paralicheniformis
20 reactions and 5 genes.
The model file names no subsystems; reactions are grouped by the subsystem or pathway that their identifiers have in BiGG, VMH, KEGG or MetaCyc, so a group may be only a fragment of its pathway.
Gene identifiers with a prefix, such as thi:THI_2919, appear to be sequence matches in KEGG and can belong to other species.

reaction | equation | compartment | EC | gene rule | PMID
glutathione-S-transferase | 2,3-Epoxyaflatoxin B1 + GSH <-> Aflatoxin B1exo-8,9-epoxide-GSH | cytosol | 2.5.1.18 | thi:THI_2919 or sas:SAS0873 | -
1,1-Dichloroethylene-Epoxide:Glutathione S-(Chloroepoxyethyl)Transferase [2-(S-Glutathionyl)Acetyl-Chloride-Forming] | 2,2-Dichlorooxirane + GSH <-> 2-(S-Glutathionyl)acetyl chloride + H+ + Cl- | cytosol | 2.5.1.18 | thi:THI_2919 or sas:SAS0873 | -
Trichloroethene:Glutathione S-(1,2-Dichlorovinyl)Transferase | TCE + GSH <-> DCVG + H+ + Cl- | cytosol | 2.5.1.18 | thi:THI_2919 or sas:SAS0873 | -
2-(S-Glutathionyl)Acetyl-Chloride:Glutathione 2-(S-Glutathionyl)Acetyltransferase | GSH + 2-(S-Glutathionyl)acetyl chloride <-> 2-(S-Glutathionyl)acetyl glutathione + H+ + Cl- | cytosol | 2.5.1.18 | thi:THI_2919 or sas:SAS0873 | -
Chloroacetyl-Chloride:Glutathione S-Chloroacetyltransferase | Chloroacetyl chloride + GSH <-> S-(2-Chloroacetyl)glutathione + H+ + Cl- | cytosol | 2.5.1.18 | thi:THI_2919 or sas:SAS0873 | -
1-Nitro-5-Hydroxy-6-Glutathionyl-5,6-Dihydronaphthalene Glutathione-Lyase (Epoxide-Forming) | 1-Nitronaphthalene-5,6-oxide + GSH <-> 1-Nitro-5-hydroxy-6-glutathionyl-5,6-dihydronaphthalene | cytosol | 2.5.1.18 | thi:THI_2919 or sas:SAS0873 | -
1-Nitro-7-Hydroxy-8-Glutathionyl-7,8-Dihydronaphthalene Glutathione-Lyase (Epoxide-Forming) | 1-Nitronaphthalene-7,8-oxide + GSH <-> 1-Nitro-7-hydroxy-8-glutathionyl-7,8-dihydronaphthalene | cytosol | 2.5.1.18 | thi:THI_2919 or sas:SAS0873 | -
2,3-Dihydro-2-S-Glutathionyl-3-Hydroxy Bromobenzene Glutathione-Lyase (Epoxide-Forming) | Bromobenzene-2,3-oxide + GSH <-> 2,3-Dihydro-2-S-glutathionyl-3-hydroxy bromobenzene | cytosol | 2.5.1.18 | thi:THI_2919 or sas:SAS0873 | -
7,8-dihydro-7-hydroxy-8-S-glutathionyl-benzo[a]pyrene hydrolase | Benzo[a]pyrene-cis-7,8-dihydrodiol + GSH <-> 7,8-Dihydro-7-hydroxy-8-S-glutathionyl-benzo[a]pyrene + H2O | cytosol | 2.5.1.18 | thi:THI_2919 or sas:SAS0873 | -
(1S)-Hydroxy-(2S)-Glutathionyl-1,2-Dihydronaphthalene Glutathione-Lyase (Epoxide-Forming) | (1S,2R)-Naphthalene epoxide + GSH <-> (1S)-Hydroxy-(2S)-glutathionyl-1,2-dihydronaphthalene | cytosol | 2.5.1.18 | thi:THI_2919 or sas:SAS0873 | -
S-(2,2-Dichloro-1-Hydroxy)Ethyl-Glutathione 2,2-Dichloroacetaldehyde-Lyase (Glutathione-Forming) | 2,2-Dichloroacetaldehyde + GSH <-> S-(2,2-Dichloro-1-hydroxy)ethyl glutathione | cytosol | 2.5.1.18 | thi:THI_2919 or sas:SAS0873 | -
4,5-Dihydro-4-Hydroxy-5-S-Glutathionyl-Benzo[A]Pyrene Glutathione-Lyase (Epoxide-Forming) | Benzo[a]pyrene-4,5-oxide + GSH <-> 4,5-Dihydro-4-hydroxy-5-S-glutathionyl-benzo[a]pyrene | cytosol | 2.5.1.18 | thi:THI_2919 or sas:SAS0873 | -
2-Bromoacetaldehyde:Glutathione S-(Formylmethyl)Transferase | 2-Bromoacetaldehyde + GSH <-> HBr + S-(Formylmethyl)glutathione + H+ | cytosol | 2.5.1.18 | thi:THI_2919 or sas:SAS0873 | -
1,2-Dibromoethane:Glutathione Ethylenetransferase | 1,2-Dibromoethane + GSH <-> Glutathione episulfonium ion + H+ + 2 HBr | cytosol | 2.5.1.18 | thi:THI_2919 or sas:SAS0873 | -
(1R)-Glutathionyl-(2R)-Hydroxy-1,2-Dihydronaphthalene Glutathione-Lyase (Epoxide-Forming) | GSH + (1S,2R)-Naphthalene epoxide <-> (1R)-Glutathionyl-(2R)-hydroxy-1,2-dihydronaphthalene | cytosol | 2.5.1.18 | thi:THI_2919 or sas:SAS0873 | -
3,4-Dihydro-3-Hydroxy-4-S-Glutathionyl Bromobenzene Glutathione-Lyase (Epoxide-Forming) | Bromobenzene-3,4-oxide + GSH <-> 3,4-Dihydro-3-hydroxy-4-S-glutathionyl bromobenzene | cytosol | 2.5.1.18 | thi:THI_2919 or sas:SAS0873 | -
1-Nitro-5-Glutathionyl-6-Hydroxy-5,6-Dihydronaphthalene Glutathione-Lyase (Epoxide-Forming) | GSH + 1-Nitronaphthalene-5,6-oxide <-> 1-Nitro-5-glutathionyl-6-hydroxy-5,6-dihydronaphthalene | cytosol | 2.5.1.18 | thi:THI_2919 or sas:SAS0873 | -
(1R)-Hydroxy-(2R)-Glutathionyl-1,2-Dihydronaphthalene Glutathione-Lyase (Epoxide-Forming) | (1R,2S)-Naphthalene epoxide + GSH <-> (1R)-Hydroxy-(2R)-glutathionyl-1,2-dihydronaphthalene | cytosol | 2.5.1.18 | thi:THI_2919 or sas:SAS0873 | -
1-Nitro-7-Glutathionyl-8-Hydroxy-7,8-Dihydronaphthalene Glutathione-Lyase (Epoxide-Forming) | GSH + 1-Nitronaphthalene-7,8-oxide <-> 1-Nitro-7-glutathionyl-8-hydroxy-7,8-dihydronaphthalene | cytosol | 2.5.1.18 | thi:THI_2919 or sas:SAS0873 | -
Trichloroethanol:NAD+ oxidoreductase | Chloral hydrate + NADH + H+ <-> Trichloroethanol + H2O + NAD | cytosol | 1.1.1.1 | aae:aq_1240 or blh:BaLi_c38430 or efq:DR75_2149 | -

Genes: thi:THI_2919, sas:SAS0873, aae:aq_1240, blh:BaLi_c38430, efq:DR75_2149